Valine, leucine and isoleucine biosynthesis in Arabidopsis thaliana
Subsystem of Model Exported from COBRA Toolbox (emilpaulitz/PCM), a genome-scale metabolic model of Arabidopsis thaliana. It holds 19 reactions and 27 genes.

1. L-Leucine:2-oxoglutarate aminotransferase, EC 2.6.1.42
   alpha-Ketoglutarate, 2-Oxoglutarate + L-Leucine ⇌ Glutamate + 4-Methyl-2-oxopentanoate  (chloroplast)
   Genes: KIW84_025056

2. L-Valine:2-oxoglutarate aminotransferase, EC 2.6.1.42
   alpha-Ketoglutarate, 2-Oxoglutarate + L-Valine ⇌ Glutamate + 3-Methyl-2-oxobutanoate  (chloroplast)
   Genes: KIW84_025056

3. L-Isoleucine:2-oxoglutarate aminotransferase, EC 2.6.1.42
   alpha-Ketoglutarate, 2-Oxoglutarate + H+, proton + L-Isoleucine ⇌ Glutamate + (S)-3-Methyl-2-oxopentanoic acid  (chloroplast)
   Genes: KIW84_025056

4. acetyl-CoA:3-methyl-2-oxobutanoate C-acetyltransferase (thioester-hydrolysing, carboxymethyl-forming);, EC 2.3.3.13
   H2O, water + [FA0705] CoA 2:0 [Acetyl coenzyme A] + 3-Methyl-2-oxobutanoate → CoA + H+, proton + alpha-Isopropylmalate  (chloroplast)
   Genes: KIW84_066511 or lcl_JAMSHJ010000006.1_prot_KAI5402066.1_9419

5. 2-Isopropylmalate hydro-lyase, EC 4.2.1.33
   2 H+, proton + alpha-Isopropylmalate ⇌ H2O, water + 2-Isopropylmaleate  (chloroplast)
   Genes: lcl_JAMSHJ010000007.1_prot_KAI5392513.1_10109 and lcl_JAMSHJ010000006.1_prot_KAI5397649.1_5002

6. 3-Isopropylmalate hydro-lyase, EC 4.2.1.33
   2 H+, proton + (2R,3S)-3-Isopropylmalate ⇌ H2O, water + 2-Isopropylmaleate  (chloroplast)
   Genes: lcl_JAMSHJ010000007.1_prot_KAI5392513.1_10109 and lcl_JAMSHJ010000006.1_prot_KAI5397649.1_5002

7. (R)-2,3-Dihydroxy-3-methylbutanoate hydro-lyase, EC 4.2.1.9
   (R)-2,3-dihydroxy-3-methylbutanoate ⇌ H2O, water + 3-Methyl-2-oxobutanoate  (chloroplast)
   Genes: KIW84_014941

8. 2-methylmaleate hydratase;, EC 4.2.1.35
   H2O, water + 2-Methylmaleate → D-erythro-3-Methylmalate  (chloroplast)
   Genes: GRMZM5G840002_T02.CDS or GRMZM2G370852_T03.CDS or GRMZM2G010044_T01.CDS or GRMZM2G370852_T01.CDS or GRMZM5G840002_T03.CDS or GRMZM5G840002_T01.CDS
   Note: Evidence and GPR from Uniprot or BRENDA

9. (2R,3S)-3-methylmalate:NAD+ oxidoreductase, EC 1.1.1.85
   NADH + CO2, carbon dioxide + 2 H+, proton + 2-Oxobutanoate ⇌ NAD+ + D-erythro-3-Methylmalate  (chloroplast)
   Genes: IMD1 or IMD3 or IMD2

10. rxn05109, EC 2.3.3.21
   H2O, water + Pyruvate + [FA0705] CoA 2:0 [Acetyl coenzyme A] + H+, proton → CoA + (R)-2-Methylmalate  (chloroplast)
   Genes: unknown gene
   Note: Evidence and GPR from Uniprot or BRENDA

11. (R)-2-methylmalate hydro-lyase (2-methylmaleate-forming), EC 4.2.1.35
   (R)-2-Methylmalate → H2O, water + 2-Methylmaleate  (chloroplast)
   Genes: GRMZM5G840002_T02.CDS or GRMZM2G010044_T03.CDS or GRMZM2G370852_T01.CDS or GRMZM2G010044_T02.CDS or GRMZM2G370852_T03.CDS or GRMZM2G010044_T01.CDS or GRMZM2G010044_T04.CDS or GRMZM5G840002_T03.CDS or GRMZM5G840002_T01.CDS
   Note: Evidence and GPR from Uniprot or BRENDA

12. (2R,3S)-3-isopropylmalate:NAD+ oxidoreductase, EC 1.1.1.85
   NAD+ + H+, proton + (2R,3S)-3-Isopropylmalate → NADH + (2S)-2-Isopropyl-3-oxosuccinate  (chloroplast)
   Genes: KIW84_058357

13. 2-Oxo-4-methyl-3-carboxypentanoate decarboxylation, EC 1.1.1.85
   (2S)-2-Isopropyl-3-oxosuccinate → CO2, carbon dioxide + H+, proton + 4-Methyl-2-oxopentanoate  (chloroplast)
   Genes: KIW84_058357

14. (R)-2,3-Dihydroxy-3-methylbutanoate:NADP+ oxidoreductase (isomerizing), EC 1.1.1.86
   NADP+ + (R)-2,3-dihydroxy-3-methylbutanoate ⇌ NADPH + H+, proton + 3-Hydroxy-3-methyl-2-oxobutanoic acid  (chloroplast)
   Genes: KIW84_073675 or lcl_JAMSHJ010000007.1_prot_KAI5387673.1_5269 or lcl_JAMSHJ010000007.1_prot_KAI5387674.1_5270

15. (R)-2,3-Dihydroxy-3-methylpentanoate:NADP+ oxidoreductase (isomerizing), EC 1.1.1.86
   NADP+ + (R)-2,3-Dihydroxy-3-methylpentanoate ⇌ NADPH + H+, proton + (R)-3-Hydroxy-3-methyl-2-oxopentanoate  (chloroplast)
   Genes: KIW84_073675 or lcl_JAMSHJ010000007.1_prot_KAI5387673.1_5269 or lcl_JAMSHJ010000007.1_prot_KAI5387674.1_5270

16. pyruvate:2-oxobutanoate acetaldehydetransferase (decarboxylating), EC 2.2.1.6
   Pyruvate + 2 H+, proton + 2-Oxobutanoate → CO2, carbon dioxide + (S)-2-Aceto-2-hydroxybutanoate  (chloroplast)
   Genes: KIW84_015474 or KIW84_051701 or KIW84_051704 or lcl_JAMSHJ010000005.1_prot_KAI5404646.1_2439 or lcl_JAMSHJ010000005.1_prot_KAI5404649.1_2442

17. (S)-2-Aceto-2-hydroxybutanoate:NADP+ oxidoreductase (isomerizing), EC 1.1.1.86
   (S)-2-Aceto-2-hydroxybutanoate ⇌ (R)-3-Hydroxy-3-methyl-2-oxopentanoate  (chloroplast)
   Genes: KIW84_073675 or lcl_JAMSHJ010000007.1_prot_KAI5387673.1_5269 or lcl_JAMSHJ010000007.1_prot_KAI5387674.1_5270

18. AL synthase, EC 2.2.1.6, 1.2.4.1
   Pyruvate + ThPP, Thiamine pyrophosphate + H+, proton → CO2, carbon dioxide + 2-(alpha-Hydroxyethyl)thiamine diphosphate  (chloroplast)
   Genes: lcl_JAMSHJ010000005.1_prot_KAI5404646.1_2439 or lcl_JAMSHJ010000005.1_prot_KAI5404649.1_2442

19. (R)-2,3-Dihydroxy-3-methylpentanoate hydro-lyase, EC 4.2.1.9
   (R)-2,3-Dihydroxy-3-methylpentanoate → H2O, water + (S)-3-Methyl-2-oxopentanoic acid  (chloroplast)
   Genes: KIW84_014941